CA2 (SystemsBioinformatics/pub-data): Oxidative Phosphorylation
Organism: an organism or community that the file does not name
39 reactions and 56 genes.
The model file names no subsystems; reactions are grouped by the subsystem or pathway that their identifiers have in BiGG, VMH, KEGG or MetaCyc, so a group may be only a fragment of its pathway.

reaction | equation | compartment | EC | gene rule | PMID
R_ATPS4rpp: ATP synthase (four protons for one ATP) (periplasm) | ADP [cytosol] + Phosphate [cytosol] + 4 H+ [periplasm] -> ATP [cytosol] + H2O [cytosol] + 3 H+ [cytosol] | several | 3.6.3.14 | BP1262 or (BP3282 and BP3286 and BP3287 and BP3288 and BP3289) or (BP3282 and BP3283 and BP3285 and BP3286 and BP3287 and BP3288) or (BP3282 and BP3284 and BP3286 and BP3287 and BP3288 and BP3289) or (BP3282 and BP3284 and BP3285 and BP3286 and BP3287 and BP3288 and BP3289) | -
R_CYTBD: Cytochrome oxidase bd (ubiquinol-8: 2 protons) | 0.5 O2 [cytosol] + 2 H+ [cytosol] + Ubiquinol-8 [cytosol] -> H2O [cytosol] + 2 H+ [extracellular space] + Ubiquinone-8 [cytosol] | several | - | BP0260 or (BP0259 and BP0260) | -
R_CYTBDpp: Cytochrome oxidase bd (ubiquinol-8: 2 protons) (periplasm) | 0.5 O2 [cytosol] + 2 H+ [cytosol] + Ubiquinol-8 [cytosol] -> H2O [cytosol] + 2 H+ [periplasm] + Ubiquinone-8 [cytosol] | several | - | BP0260 or BP3224 or (BP0259 and BP0260) or (BP3224 and BP3225) | -
R_CYTBO3: Cytochrome oxidase bo3 (ubiquinol-8: 2.5 protons) | 0.5 O2 [cytosol] + 2.5 H+ [cytosol] + Ubiquinol-8 [cytosol] -> H2O [cytosol] + 2.5 H+ [extracellular space] + Ubiquinone-8 [cytosol] | several | - | BP2728 and BP2931 and BP2932 and BP2933 | -
R_CYTBO3_4pp: Cytochrome oxidase bo3 (ubiquinol-8: 4 protons) (periplasm) | 0.5 O2 [cytosol] + 4 H+ [cytosol] + Ubiquinol-8 [cytosol] -> H2O [cytosol] + 4 H+ [periplasm] + Ubiquinone-8 [cytosol] | several | - | BP2728 or (BP2931 and BP2932 and BP2933) or (BP2728 and BP2729 and BP2932 and BP2933) or (BP2728 and BP2931 and BP2932 and BP2933) or (BP2930 and BP2931 and BP2932 and BP2933) | -
R_FDH2: Formate dehydrogenase (quinone-8: 2 protons) | 3 H+ [cytosol] + Formate [cytosol] + Ubiquinone-8 [cytosol] -> 2 H+ [extracellular space] + CO2 [cytosol] + Ubiquinol-8 [cytosol] | several | 1.2.2.1 | BP1475 | -
R_FDH4pp: Formate dehydrogenase (quinone-8) (periplasm) | 2 H+ [cytosol] + Ubiquinone-8 [cytosol] + Formate [periplasm] -> H+ [periplasm] + CO2 [periplasm] + Ubiquinol-8 [cytosol] | several | - | BP1475 | -
R_FDH4pp_1: Formate dehydrogenase (quinone-8) (periplasm) | 2 H+ [cytosol] + Ubiquinone-8 [cytosol] + Formate [periplasm] -> H+ [periplasm] + CO2 [cytosol] + Ubiquinol-8 [cytosol] | several | 1.2.2.1 | BP1475 | -
R_LDH_D2: D-lactate dehydrogenase | D-Lactate + Ubiquinone-8 -> Pyruvate + Ubiquinol-8 | cytosol | - | BP0651 | -
R_L_LACD2: L-Lactate dehydrogenase (ubiquinone) | L-Lactate + Ubiquinone-8 -> Pyruvate + Ubiquinol-8 | cytosol | 1.1.2.3 | BP0484 or BP1669 | -
R_NADH2r: NADH2r | H+ + NADH + Ubiquinone -> NAD+ + Ubiquinol | cytosol | - | BP0846 and BP0852 | -
R_NADH5: NADH dehydrogenase (ubiquinone-8 ) | H+ + NADH + Ubiquinone-8 -> NAD+ + Ubiquinol-8 | cytosol | - | BP1691 or BP3491 or (BP0846 and BP0852) | -
R_NADPHQR2: NADPH Quinone Reductase (Ubiquinone-8) | H+ + NADPH + Ubiquinone-8 -> NADP+ + Ubiquinol-8 | cytosol | - | BP2283 | -
R_NADTRHD: NAD transhydrogenase | NAD+ + NADPH -> NADH + NADP+ | cytosol | 1.6.1.3 | BP2897 | -
R_QRr: QRr | H+ + NADPH + Ubiquinone -> NADP+ + Ubiquinol | cytosol | - | BP0800 | -
R_SUCD4: Succinate dehyrdogenase | FADH2 + Ubiquinone-8 -> FAD + Ubiquinol-8 | cytosol | - | BP2360 and BP2361 | -
R_SUCDi: Succinate dehydrogenase (irreversible) | Succinate + Ubiquinone-8 -> Fumarate + Ubiquinol-8 | cytosol | - | (BP2360 and BP2361) or (BP2360 and BP2361 and BP2362) or (BP2360 and BP2361 and BP2363) | -
R_THD2: NAD(P) transhydrogenase | NADH [cytosol] + NADP+ [cytosol] + 2 H+ [extracellular space] -> 2 H+ [cytosol] + NAD+ [cytosol] + NADPH [cytosol] | several | 1.6.1.1 | BP2897 | -
R_THD2pp: NAD(P) transhydrogenase (periplasm) | NADH [cytosol] + NADP+ [cytosol] + 2 H+ [periplasm] -> 2 H+ [cytosol] + NAD+ [cytosol] + NADPH [cytosol] | several | 1.6.1.1 | BP2897 | -
R_TRDR: Thioredoxin reductase (NADPH) | H+ + NADPH + Oxidized thioredoxin -> NADP+ + Reduced thioredoxin | cytosol | 1.8.1.9 | BP1713 or BP2474 or BP3275 or (BP1263 and BP2474) or (BP1713 and BP2474) | -
R_CRNCBCT: Crotonobetainyl-CoA: carnitine CoA transferase | L-Carnitine + Crotonobetainyl-CoA <-> L-Carnitinyl-CoA + Crotonobetaine | cytosol | 2.8.3.21 | BP3188 | -
R_CRNCDH: Carnityl-CoA dehydratse | L-Carnitinyl-CoA <-> H2O + Crotonobetainyl-CoA | cytosol | 4.2.1.149 | BP3198 | -
R_CYO1b: CYO1b | 0.5 O2 + 2 Ferrocytochrome c C42H53FeN8O6S2 -> H2O + 2 Ferricytochrome c | cytosol | - | (BP2170 and BP2172) or (BP3740 and BP3743 and BP3744) | -
R_CYO1_KT: CYO1 KT | 2 H+ [cytosol] + Ubiquinol-8 [cytosol] + 2 Ferricytochrome c [cytosol] -> 2 H+ [periplasm] + Ubiquinone-8 [cytosol] + 2 Ferrocytochrome c C42H53FeN8O6S2 [cytosol] | several | - | BP0275 and BP0276 and BP0277 | -
R_CYTBD2pp: Cytochrome oxidase bd (menaquinol-8: 2 protons) (periplasm) | 0.5 O2 [cytosol] + 2 H+ [cytosol] + Menaquinol 8 [cytosol] -> H2O [cytosol] + 2 H+ [periplasm] + Menaquinone 8 [cytosol] | several | - | BP0260 or BP3240 or (BP0259 and BP0260) | -
R_FDH3: Formate Dehydrogenase (menaquinone-8: 2 protons) | 3 H+ [cytosol] + Formate [cytosol] + Menaquinone 8 [cytosol] -> 2 H+ [extracellular space] + CO2 [cytosol] + Menaquinol 8 [cytosol] | several | 1.2.2.1 | BP1475 | -
R_FDH5pp: Formate Dehydrogenase (menaquinone-8) (periplasm) | 2 H+ [cytosol] + Menaquinone 8 [cytosol] + Formate [periplasm] -> H+ [periplasm] + Menaquinol 8 [cytosol] + CO2 [periplasm] | several | - | BP1475 | -
R_FDH5pp_1: Formate Dehydrogenase (menaquinone-8) (periplasm) | 2 H+ [cytosol] + Menaquinone 8 [cytosol] + Formate [periplasm] -> H+ [periplasm] + CO2 [cytosol] + Menaquinol 8 [cytosol] | several | 1.2.2.1 | BP1475 | -
R_L_LACD3: L-Lactate dehydrogenase (menaquinone) | L-Lactate + Menaquinone 8 -> Pyruvate + Menaquinol 8 | cytosol | 1.1.2.3 | BP0484 or BP1669 | -
R_NADH10: NADH dehydrogenase (menaquinone-8 & 0 protons) | H+ + NADH + Menaquinone 8 -> NAD+ + Menaquinol 8 | cytosol | - | BP1691 or BP3491 or (BP0846 and BP0852) | -
R_NADH17pp: NADH dehydrogenase (menaquinone-8 & 3 protons) (periplasm) | 4 H+ [cytosol] + NADH [cytosol] + Menaquinone 8 [cytosol] -> NAD+ [cytosol] + 3 H+ [periplasm] + Menaquinol 8 [cytosol] | several | 1.6.5.3 | BP0841 and BP0844 and BP0848 and BP0850 and BP0851 and BP0852 and BP0853 and BP0854 | -
R_NADH7: NADH dehydrogenase (menaquinone-8 & 2 protons) | 3 H+ [cytosol] + NADH [cytosol] + Menaquinone 8 [cytosol] -> NAD+ [cytosol] + 2 H+ [extracellular space] + Menaquinol 8 [cytosol] | several | 1.6.5.3 | BP1691 | -
R_CYTBDpp_1: Cytochrome oxidase bd (plastocianine-8  2 protons) (periplasm) | 0.5 O2 + Plastoquinol -> H2O + Plastoquinone | periplasm | - | BP3224 | -
R_NDH1_1p: NAD(P)H dehydrogenase (plastoquinone-8 & 3 protons) (periplasm) | 4 H+ [cytosol] + NADPH [cytosol] + Plastoquinone [periplasm] -> NADP+ [cytosol] + 3 H+ [periplasm] + Plastoquinol [periplasm] | several | - | BP0851 | -
R_NDH1_2p: NAD(P)H dehydrogenase (plastoquinone-8 & 3 protons) (periplasm) | 4 H+ [cytosol] + NADH [cytosol] + Plastoquinone [periplasm] -> NAD+ [cytosol] + 3 H+ [periplasm] + Plastoquinol [periplasm] | several | - | BP0851 | -
R_NADH8: NADH dehydrogenase (demethylmenaquinone-8 & 2.8 protons) | 3.8 H+ [cytosol] + NADH [cytosol] + 2-Demethylmenaquinone 8 [cytosol] -> NAD+ [cytosol] + 2.8 H+ [extracellular space] + 2-Demethylmenaquinol 8 [cytosol] | several | 1.6.5.3 | BP1691 | -
R_TETDHpp2: Tetrathionate Dehydrogenase Demethylmenaquinol 8 periplasm | 2-Demethylmenaquinol 8 [cytosol] + Tetrathionate [periplasm] -> 2 H+ [periplasm] + 2-Demethylmenaquinone 8 [cytosol] + 2 Thiosulfate [periplasm] | several | - | - | -
R_NADH9: NADH dehydrogenase (demethylmenaquinone-8 & 0 protons) | H+ + NADH + 2-Demethylmenaquinone 8 -> NAD+ + 2-Demethylmenaquinol 8 | cytosol | - | BP1691 or BP3491 or (BP0846 and BP0852) | -
R_TMAOR2e: Trimethylamine N-oxide reductase (demethylmenaquinol 8) | H+ [extracellular space] + 2-Demethylmenaquinol 8 [cytosol] + Trimethylamine N-oxide [extracellular space] -> H2O [extracellular space] + 2-Demethylmenaquinone 8 [cytosol] + Trimethylamine [extracellular space] | several | - | - | -

Genes: BP1262, BP3282, BP3286, BP3287, BP3288, BP3289, BP3283, BP3285, BP3284, BP3188, BP3198, BP2170, BP2172, BP3740, BP3743, BP3744, BP0275, BP0276, BP0277, BP0260, BP0259, BP3240, BP3224, BP3225, BP2728, BP2931, BP2932, BP2933, BP2729, BP2930, BP1475, BP0651, BP0484, BP1669, BP1691, BP3491, BP0846, BP0852, BP0841, BP0844, BP0848, BP0850, BP0851, BP0853, BP0854, BP2283, BP2897, BP0800, BP2360, BP2361, BP2362, BP2363, BP1713, BP2474, BP3275, BP1263